P_copri_DSM18205 (cumbof/muODE): dTDP-N-acetylthomosamine biosynthesis
Organism: an organism or community that the file does not name
3 reactions and 4 genes.

reaction | equation | compartment | EC | gene rule | PMID
dTTP:alpha-D-glucose-1-phosphate thymidylyltransferase | Glucose-1-phosphate + TTP <-> PPi + dTDPglucose | cytosol | 2.7.7.24 | NZ_GG662007_1_337 | -
dTDPglucose 4,6-hydro-lyase | dTDPglucose -> H2O + dTDP-4-oxo-6-deoxy-D-glucose | cytosol | 4.2.1.46 | NZ_GG662007_1_336 | -
dTDP-4-amino-4,6-dideoxy-D-glucose acetyltransferase | Acetyl-CoA + dTDP-4-amino-4,6-dideoxy-D-galactose -> H+ + CoA + dTDP-4-acetamido-4,6-dideoxy-D-galactose | cytosol | 2.3.1.39 | NZ_GG662012_1_177 or NZ_GG662014_1_547 | -